A KEGG organism pathway
Organism: Mycolicibacterium smegmatis INHR1 (Prokaryotes > Bacteria > Actinomycetota > Mycolicibacterium)
Genes are placed on KEGG's reference pathway by orthology. The organism may not use every step.

Reaction sequence 1:
1. L-Serine + L-Homocysteine => L-Cystathionine. L-Serine + L-Homocysteine <=> L-Cystathionine + H2O (R01290, EC 4.2.1.22). Catalysed by cystathionine beta-synthase: LI99_26065.
2. L-Cystathionine => L-Cysteine. L-Cystathionine + H2O <=> L-Cysteine + Ammonia + 2-Oxobutanoate (R01001, EC 4.4.1.1). Catalysed by cystathionine gamma-lyase: LI99_11905.

Reaction sequence 2 (genes listed for only part of it):
1. L-Methionine => S-Adenosyl-L-methionine. Orthophosphate + Diphosphate + S-Adenosyl-L-methionine <=> ATP + L-Methionine + H2O (R00177, EC 2.5.1.6). Catalysed by S-adenosylmethionine synthetase: LI99_15205.
2. S-Adenosyl-L-methionine => S-Adenosyl-L-homocysteine. Reaction R04858. No gene is listed for this step.
3. S-Adenosyl-L-homocysteine => L-Homocysteine. S-Adenosyl-L-homocysteine + H2O <=> Adenosine + L-Homocysteine (R00192, EC 3.13.2.1). Catalysed by adenosylhomocysteinase: LI99_09190.
4. L-Serine + L-Homocysteine => L-Cystathionine. Reaction R01290 (LI99_26065), as in step 1 of reaction sequence 1.

Reaction sequence 3 (genes listed for only part of it):
1. Tetrahydrofolate <=> 5,10-Methylenetetrahydrofolate. 5,10-Methylenetetrahydrofolate + Glycine + H2O <=> Tetrahydrofolate + L-Serine (R00945, EC 2.1.2.1). Catalysed by glycine hydroxymethyltransferase: LI99_25965.
2. 5,10-Methylenetetrahydrofolate <=> 5,10-Methenyltetrahydrofolate. 5,10-Methylenetetrahydrofolate + NADP+ <=> 5,10-Methenyltetrahydrofolate + NADPH (R01220, EC 1.5.1.5). Catalysed by methylenetetrahydrofolate dehydrogenase (NADP+) / methenyltetrahydrofolate cyclohydrolase: LI99_08220.
3. 5,10-Methenyltetrahydrofolate <=> 10-Formyltetrahydrofolate. 5,10-Methenyltetrahydrofolate + H2O <=> 10-Formyltetrahydrofolate + H+ (R01655, EC 3.5.4.9). Catalysed by methylenetetrahydrofolate dehydrogenase (NADP+) / methenyltetrahydrofolate cyclohydrolase: LI99_08220.
4. 10-Formyltetrahydrofolate <=> Tetrahydrofolate. Reaction R00943. No gene is listed for this step.

Further reactions:
Betaine aldehyde => Betaine. Betaine aldehyde + NAD+ + H2O <=> Betaine + NADH + 2 H+ (R02565, EC 1.2.1.8). Catalysed by betaine-aldehyde dehydrogenase: LI99_08320.
Betaine aldehyde => Betaine. Betaine aldehyde + NADP+ + H2O <=> Betaine + NADPH + 2 H+ (R02566, EC 1.2.1.8). Catalysed by betaine-aldehyde dehydrogenase: LI99_08320.
5-Methyltetrahydrofolate <=> Tetrahydrofolate. 5-Methyltetrahydrofolate + L-Homocysteine <=> Tetrahydrofolate + L-Methionine (R00946, EC 2.1.1.13). Catalysed by 5-methyltetrahydrofolate--homocysteine methyltransferase: LI99_20755.
Tetrahydrofolate <=> 5,10-Methylenetetrahydrofolate. [Protein]-S8-aminomethyldihydrolipoyllysine + Tetrahydrofolate <=> Dihydrolipoylprotein + 5,10-Methylenetetrahydrofolate + Ammonia (R04125, EC 2.1.2.10). Catalysed by glycine cleavage system T protein (aminomethyltransferase): LI99_21210.
5,10-Methylenetetrahydrofolate <=> Dihydrofolate. dUMP + 5,10-Methylenetetrahydrofolate <=> Dihydrofolate + dTMP (R02101, EC 2.1.1.45). Catalysed by thymidylate synthase: LI99_13290.
Dihydrofolate <=> Tetrahydrofolate. Tetrahydrofolate + NAD+ <=> Dihydrofolate + NADH + H+ (R00936, EC 1.5.1.3). Catalysed by dihydrofolate reductase: LI99_13295.
Dihydrofolate <=> Tetrahydrofolate. Tetrahydrofolate + NADP+ <=> Dihydrofolate + NADPH + H+ (R00939, EC 1.5.1.3). Catalysed by dihydrofolate reductase: LI99_13295.
5,10-Methylenetetrahydrofolate <=> Tetrahydrofolate. 5,10-Methylenetetrahydrofolate + dUMP + NADPH + H+ <=> Tetrahydrofolate + dTMP + NADP+ (R06613, EC 2.1.1.148). Catalysed by thymidylate synthase (FAD): thyX (LI99_13355).
5,10-Methenyltetrahydrofolate => Folinic acid. Folinic acid <=> 5,10-Methenyltetrahydrofolate + H2O (R02300, EC 2.1.2.10). Catalysed by glycine cleavage system T protein (aminomethyltransferase): LI99_21210.
Folinic acid => 5,10-Methenyltetrahydrofolate. ATP + Folinic acid + H+ <=> ADP + Orthophosphate + 5,10-Methenyltetrahydrofolate (R02301, EC 6.3.3.2). Catalysed by 5-formyltetrahydrofolate cyclo-ligase: LI99_27050.
5,10-Methenyltetrahydrofolate => Tetrahydrofolate. 5'-Phosphoribosylglycinamide + 5,10-Methenyltetrahydrofolate + H2O <=> 5'-Phosphoribosyl-N-formylglycinamide + Tetrahydrofolate (R04326, EC 2.1.2.2). Catalysed by phosphoribosylglycinamide formyltransferase 1: LI99_27275.
10-Formyltetrahydrofolate => Tetrahydrofolate. 10-Formyltetrahydrofolate + H2O <=> Formate + Tetrahydrofolate (R00944, EC 3.5.1.10). Catalysed by formyltetrahydrofolate deformylase: LI99_10955.
10-Formyltetrahydrofolate <=> Tetrahydrofolate. 10-Formyltetrahydrofolate + 5'-Phosphoribosylglycinamide <=> Tetrahydrofolate + 5'-Phosphoribosyl-N-formylglycinamide (R04325, EC 2.1.2.2). Catalysed by phosphoribosylglycinamide formyltransferase 1: LI99_27275.
10-Formyltetrahydrofolate <=> Tetrahydrofolate. 10-Formyltetrahydrofolate + 1-(5'-Phosphoribosyl)-5-amino-4-imidazolecarboxamide <=> Tetrahydrofolate + 1-(5'-Phosphoribosyl)-5-formamido-4-imidazolecarboxamide (R04560, EC 2.1.2.3). Catalysed by phosphoribosylaminoimidazolecarboxamide formyltransferase / IMP cyclohydrolase: purH (LI99_27270).
Folate => Tetrahydrofolate. Tetrahydrofolate + 2 NAD+ <=> Folate + 2 NADH + 2 H+ (R00937, EC 1.5.1.3). Catalysed by dihydrofolate reductase: LI99_13295.
Folate => Tetrahydrofolate. Tetrahydrofolate + 2 NADP+ <=> Folate + 2 NADPH + 2 H+ (R00940, EC 1.5.1.3). Catalysed by dihydrofolate reductase: LI99_13295.
Folate <=> Dihydrofolate. Dihydrofolate + NAD+ <=> Folate + NADH + H+ (R02235, EC 1.5.1.3). Catalysed by dihydrofolate reductase: LI99_13295.
Folate <=> Dihydrofolate. Dihydrofolate + NADP+ <=> Folate + NADPH + H+ (R02236, EC 1.5.1.3). Catalysed by dihydrofolate reductase: LI99_13295.

Other genes on the map:
LI99_18115: glycine dehydrogenase [K00281; EC 1.4.4.2]
LI99_04490: dihydrolipoyl dehydrogenase [K00382; EC 1.8.1.4]
LI99_18145: glycine cleavage system protein H [K02437]

This pathway is One carbon pool by folate - Mycolicibacterium smegmatis INHR1.
KEGG pathway msn00670
Class: Metabolism > Metabolism of cofactors and vitamins

Modules complete in this genome:
Tetrahydrofolate biosynthesis, GTP => THF (M00126)
Cysteine biosynthesis, homocysteine + serine => cysteine (M00338)
Glycine cleavage system (M00621)
